Fructose and mannose metabolism - Patiriisocius sp. Uisw_017
KEGG pathway pati00051
Organism: Patiriisocius sp. Uisw_017 (Prokaryotes > Bacteria > Bacteroidota > Patiriisocius)
The steps and any description are KEGG's general ones. This genome's genes are matched to them by orthology.
Only part of this genome's gene assignments is listed here.
Class: Metabolism > Carbohydrate metabolism

Reactions:
* D-Fructose 1,6-bisphosphate => D-Fructose 6-phosphate. D-Fructose 1,6-bisphosphate + H2O <=> D-Fructose 6-phosphate + Orthophosphate (R00762, EC 3.1.3.11). Catalysed by fructose-1,6-bisphosphatase I: fbp (ABXT67_04390).
